Path2Models BMID000000141398: Phenylpropanoid biosynthesis
Organism: Prevotella denticola (strain F0289)
2 reactions and 1 gene.
The model assigns no subsystems; reactions are grouped by the KEGG pathway of their KEGG reaction, so a group may be only a fragment of its pathway. Arrows are two-way because the pipeline did not curate directions.

1. beta-D-Glucosyl-2-coumarinate glucohydrolase (MNXR942_i), EC 3.2.1.21
   H2O + cis-beta-D-glucosyl-2-hydroxycinnamate <-> cis-2-coumarate + D-glucopyranose  (intracellular)
   Genes: HMPREF9137_1998
   KEGG R04998

2. R04999 (MNXR15869_i)
   H2O + coumarin <-> H(+) + cis-2-coumarate  (intracellular)
   KEGG R04999